Pathway: DNA replication - Bacillus sp. BS34A
KEGG pathway bacl03030
Organism: Bacillus sp. BS34A (Prokaryotes > Bacteria > Bacilli > Bacillus)
Genes are placed on KEGG's reference pathway by orthology. The organism may not use every step.
Class: Genetic Information Processing > Replication and repair

## Genes
yorL (BS34A_22510): DNA polymerase YorL [K02337; EC 2.7.7.7]
dnaE (BS34A_31860): DNA polymerase III subunit alpha [K02337; EC 2.7.7.7]
polC (BS34A_18260): DNA polymerase III PolC-type [K03763; EC 2.7.7.7]
dnaX (BS34A_00300): DNA polymerase III subunit gamma/tau [K02343; EC 2.7.7.7]
holB (BS34A_00480): DNA polymerase III subunit delta' [K02341; EC 2.7.7.7]
BS34A_27990: DNA polymerase III subunit delta [K02340; EC 2.7.7.7]
dnaN (BS34A_00020): DNA polymerase III subunit beta [K02338; EC 2.7.7.7]
dnaC (BS34A_43780): replicative DNA helicase [K02314; EC 5.6.2.3]
dnaG (BS34A_27620): DNA primase [K02316; EC 2.7.7.101]
ssbB (BS34A_39450): single-stranded DNA-binding protein SsbB [K03111]
ssbA (BS34A_44270): single-stranded DNA-binding protein [K03111]
BS34A_24220: hypothetical protein [K03469; EC 3.1.26.4]
ypdQ (BS34A_24240): 14.7 kDa ribonuclease H-like protein [K03469; EC 3.1.26.4]
rnhB (BS34A_17740): ribonuclease HII [K03470; EC 3.1.26.4]
rnhC (BS34A_31220): ribonuclease HIII [K03471; EC 3.1.26.4]
polA (BS34A_31720): DNA polymerase I [K02335; EC 2.7.7.7]
ligA (BS34A_07590): DNA ligase [K01972; EC 6.5.1.2]
